filtered-Reactions.tbl (DriesClose/Validation-PaRMMoSaHN): L-leucine degradation III
Organism: an organism or community that the file does not name
20 reactions and 7 genes.

1. Ethanol:NAD+ oxidoreductase, EC 1.1.1.1
   NAD + Ethanol ⇌ H+ + NADH + Acetaldehyde  (cytosol)
   Genes: OCPOBL_06535 or OCPOBL_15640
   KEGG R00754; MetaNetX MNXR95725

2. Glycerol:NAD+ oxidoreductase, EC 1.1.1.1
   NAD + Glycerol ⇌ H+ + NADH + D-Glyceraldehyde  (cytosol)
   Genes: OCPOBL_06535 or OCPOBL_15640 or OCPOBL_23490
   KEGG R01036; MetaNetX MNXR95709

3. L-Leucine:2-oxoglutarate aminotransferase, EC 2.6.1.42
   2-Oxoglutarate + L-Leucine ⇌ L-Glutamate + 4MOP  (cytosol)
   Genes: OCPOBL_25670
   KEGG R01090; MetaNetX MNXR96229

4. L-Valine:2-oxoglutarate aminotransferase, EC 2.6.1.42
   2-Oxoglutarate + L-Valine ⇌ L-Glutamate + 3-Methyl-2-oxobutanoate  (cytosol)
   Genes: OCPOBL_25670
   KEGG R01214; MetaNetX MNXR96230

5. L-Isoleucine:2-oxoglutarate aminotransferase, EC 2.6.1.42
   2-Oxoglutarate + L-Isoleucine ⇌ L-Glutamate + 3MOP  (cytosol)
   Genes: OCPOBL_25670
   KEGG R02199; MetaNetX MNXR96228

6. Retinol:NAD+ oxidoreductase, EC 1.1.1.1
   NAD + Retinol ⇌ H+ + NADH + Retinal  (cytosol)
   Genes: OCPOBL_06535 or OCPOBL_15640
   KEGG R02124; MetaNetX MNXR103439

7. Propane-1,3-diol:NAD+ 1-oxidoreductase, EC 1.1.1.1
   H+ + NADH + Propanal ⇌ NAD + Optal  (cytosol)
   Genes: OCPOBL_06535 or OCPOBL_10960 or OCPOBL_14770 or OCPOBL_15640 or OCPOBL_18875
   KEGG R02377; MetaNetX MNXR95727

8. Phenylethylalcohol:NAD+ oxidoreductase, EC 1.1.1.1
   NAD + 2-phenylethanol ⇌ H+ + NADH + alpha-Tolualdehyde  (cytosol)
   Genes: OCPOBL_06535 or OCPOBL_15640
   KEGG R02611; MetaNetX MNXR95722

9. 4-Hydroxyphenylethanol:NAD+ oxidoreductase, EC 1.1.1.1
   NAD + Tyrosol ⇌ H+ + NADH + 4-Hydroxyphenylacetaldehyde  (cytosol)
   Genes: OCPOBL_06535 or OCPOBL_15640
   KEGG R04304; MetaNetX MNXR108795

10. rxn03282, EC 1.1.1.1
   NAD + 5beta-Cholestane-3alpha,7alpha,26-triol ⇌ H+ + NADH + 3alpha,7alpha-Dihydroxy-5beta-cholestan-26-al  (cytosol)
   Genes: OCPOBL_06535 or OCPOBL_15640
   KEGG R04805; MetaNetX MNXR109129

11. 3,4-Dihydroxyphenylethyleneglycol:NAD+ oxidoreductase, EC 1.1.1.1
   NAD + 3,4-Dihydroxyphenylethyleneglycol ⇌ H+ + NADH + 3,4-Dihydroxymandelaldehyde  (cytosol)
   Genes: OCPOBL_06535 or OCPOBL_15640
   KEGG R04880; MetaNetX MNXR94833

12. 3-Methylbutanol:NAD(P) oxidoreductase, EC 1.1.1.1
   NAD + Isoamyl alcohol ⇌ H+ + NADH + 3-Methylbutanal  (cytosol)
   Genes: OCPOBL_06535 or OCPOBL_15640
   MetaNetX MNXR95720

13. 1-hydroxymethylnaphthalene:NAD+ oxidoreductase, EC 1.1.1.1
   NAD + 1-Naphthalenemethanol ⇌ H+ + NADH + 1-Naphthaldehyde  (cytosol)
   Genes: OCPOBL_06535 or OCPOBL_15640
   KEGG R06917; MetaNetX MNXR110642

14. (2-naphthyl)methanol:NAD+ oxidoreductase, EC 1.1.1.1
   NAD + (2-Naphthyl)methanol ⇌ H+ + NADH + 2-Naphthaldehyde  (cytosol)
   Genes: OCPOBL_06535 or OCPOBL_15640
   KEGG R06927; MetaNetX MNXR110652

15. Trichloroethanol:NAD+ oxidoreductase, EC 1.1.1.1
   H+ + NADH + Chloral hydrate → H2O + NAD + Trichloroethanol  (cytosol)
   Genes: OCPOBL_06535 or OCPOBL_15640
   KEGG R07105; MetaNetX MNXR110813

16. alcophosphamide:NAD+ oxidoreductase, EC 1.1.1.1
   H+ + NADH + Aldophosphamide ⇌ NAD + Alcophosphamide  (cytosol)
   Genes: OCPOBL_06535 or OCPOBL_15640
   KEGG R08281; MetaNetX MNXR111836

17. 2-phenyl-1,3-propanediol monocarbamate:NAD+ oxidoreductase, EC 1.1.1.1
   NAD + 2-Phenyl-1,3-propanediol monocarbamate ⇌ H+ + NADH + 3-Carbamoyl-2-phenylpropionaldehyde  (cytosol)
   Genes: OCPOBL_06535 or OCPOBL_15640
   KEGG R08306; MetaNetX MNXR111858

18. 4-hydroxy-5-phenyltetrahydro-1,3-oxazin-2-one:NAD+ oxidoreductase, EC 1.1.1.1
   NAD + 4-Hydroxy-5-phenyltetrahydro-1,3-oxazin-2-one ⇌ H+ + NADH + 5-Phenyl-1,3-oxazinane-2,4-dione  (cytosol)
   Genes: OCPOBL_06535 or OCPOBL_15640
   KEGG R08310; MetaNetX MNXR111862

19. trans-3-Chloro-2-propene-1-ol:NAD+ oxidoreductase, EC 1.1.1.1
   NAD + trans-3-Chloro-2-propene-1-ol ⇌ H+ + NADH + 3-Chloroallyl aldehyde  (cytosol)
   Genes: OCPOBL_06535 or OCPOBL_15640
   KEGG R05233; MetaNetX MNXR109409

20. cis-3-Chloro-2-propene-1-ol:NAD+ oxidoreductase, EC 1.1.1.1
   NAD + cis-3-Chloro-2-propene-1-ol ⇌ H+ + NADH + cis-3-Chloroallyl aldehyde  (cytosol)
   Genes: OCPOBL_06535 or OCPOBL_15640
   KEGG R05234; MetaNetX MNXR109410

Genes: OCPOBL_06535, OCPOBL_15640, OCPOBL_23490, OCPOBL_25670, OCPOBL_10960, OCPOBL_14770, OCPOBL_18875